AGORA2 Salmonella enterica subsp enterica serovar Newport str CVM 19536: Fructose and mannose metabolism
Organism: Salmonella enterica subsp enterica serovar Newport str CVM 19536
29 reactions and 59 genes.

reaction | equation | compartment | EC | gene rule | PMID
AMPGPH: alpha-D-mannosyl-3-phosphoglycerate phosphohydrolase | 2-(alpha-D-Mannosyl)-3-phosphoglycerate + H2O <-> H+ + 2(alpha-D-Mannosyl)-D-glycerate + phosphate | cytosol | - | WP_001670695.1 | -
ETLPT: ATP:erythritol 4-phosphotransferase | ATP + Erythritol <-> ADP + D-Erythritol 4-phosphate | cytosol | - | WP_000136809.1 or SEEN536_RS44970 | -
FBP26: Fructose-2, 6-Bisphosphate 2-Phosphatase | beta-D-fructofuranose 2,6-bisphosphate(4-) + H2O -> D-Fructose 6-phosphate + phosphate | cytosol | 3.1.3.46 | SEEN536_RS40465 or SEEN536_RS44875 or SEEN536_RS23945 | -
ADP1P: ADP:D-fructose-6-phosphate 1-phosphotransferase | ADP + D-Fructose 6-phosphate <-> AMP + D-Fructose 1,6-bisphosphate + H+ | cytosol | - | WP_000844728.1 or WP_000350272.1 or WP_001520529.1 or SEEN536_RS24635 or SEEN536_RS40550 | -
M1PD: mannitol-1-phosphate 5-dehydrogenase | D-Mannitol 1-phosphate + NAD+ <-> D-Fructose 6-phosphate + H+ + NADH | cytosol | 1.1.1.17 | (SEEN536_RS42385 or WP_000645391.1) or (SEEN536_RS42385 or WP_000645391.1) | -
MAN6PI: Mannose-6-Phosphate Isomerase | D-Mannose 6-phosphate <-> D-Fructose 6-phosphate | cytosol | 5.3.1.8 | SEEN536_RS35155 or WP_001170618.1 or SEEN536_RS32040 or SEEN536_RS45045 or SEEN536_RS35050 | -
SBTPD: sorbitol-6-phosphate dehydrogenase | NAD+ + D-Sorbitol 6-phosphate <-> D-Fructose 6-phosphate + H+ + NADH | cytosol | 1.1.1.140 | SEEN536_RS29335 or SEEN536_RS29335 | -
FCI: L-fucose isomerase | L-fucose <-> L-fuculose | cytosol | 5.3.1.25 | SEEN536_RS29520 or WP_000724126.1 | -
FCLK: L-fuculokinase | ATP + L-fuculose -> ADP + L-Fuculose 1-phosphate + H+ | cytosol | 2.7.1.51 | WP_001670246.1 or SEEN536_RS29525 | -
FCLPA: L-fuculose 1-phosphate aldolase | L-Fuculose 1-phosphate <-> Dihydroxyacetone phosphate + (S)-lactaldehyde | cytosol | 4.1.2.17 | SEEN536_RS29510 or SEEN536_RS30895 | -
FBA2: D-Fructose 1-Phosphate D-Glyceraldehyde-3-Phosphate-Lyase | D-Fructose 1-phosphate <-> Dihydroxyacetone phosphate + D-Glyceraldehyde | cytosol | 4.1.2.13 | SEEN536_RS29985 | -
RMPA: Rhamnulose-1-phosphate aldolase | L-Rhamnulose 1-phosphate <-> Dihydroxyacetone phosphate + (S)-lactaldehyde | cytosol | 4.1.2.19 | WP_001179685.1 or SEEN536_RS45170 | -
TRIOK: Triokinase | ATP + D-Glyceraldehyde -> ADP + Glyceraldehyde 3-phosphate + H+ | cytosol | 2.7.1.28 | SEEN536_RS25550 or WP_000706477.1 or WP_000706367.1 or WP_000706331.1 or SEEN536_RS40315 or SEEN536_RS29440 | -
FK: Fucokinase | ATP + L-fucose -> ADP + L-Fucose 1-phosphate + H+ | cytosol | 2.7.1.52 | WP_000091249.1 or SEEN536_RS28105 | -
MAN1PT: mannose-1-phosphate guanylyltransferase | GTP + H+ + D-Mannose 1-phosphate -> GDP-alpha-D-mannose(2-) + Diphosphate | cytosol | 2.7.7.13 | WP_000040079.1 or WP_000040079.1 | -
GMAND: GDP-D-Mannose Dehydratase | GDP-alpha-D-mannose(2-) -> GDP-4-dehydro-6-deoxy-alpha-D-mannose(2-) + H2O | cytosol | 4.2.1.47 | WP_000048160.1 or SEEN536_RS35175 | -
GFUCS: GDP-L-Fucose Synthase | GDP-4-dehydro-6-deoxy-alpha-D-mannose(2-) + H+ + NADPH -> GDP-L-fucose(2-) + NADP+ | cytosol | 1.1.1.271 | SEEN536_RS35170 | -
MAN1PT2: Mannose-1-Phosphate Guanylyltransferase (GDP) | GDP + H+ + D-Mannose 1-phosphate -> GDP-alpha-D-mannose(2-) + phosphate | cytosol | 2.7.7.22 | (SEEN536_RS35155 or SEEN536_RS35050) or (SEEN536_RS35050 or SEEN536_RS35155) | -
MANA4: Alpha-galactosidase (EC 3.2.1.22) | H2O + mannotriose (beta-1,4) <-> D-Galactose + Melibiose | cytosol | 3.2.1.22 | SEEN536_RS39590 | -
MNLOR: mannitol:NAD+ 1-oxidoreductase | D-Mannitol + NAD+ <-> H+ + D-Mannose + NADH | cytosol | - | WP_000965537.1 | -
HEX4: Hexokinase (D-Mannose:ATP) | ATP + D-Mannose -> ADP + H+ + D-Mannose 6-phosphate | cytosol | 2.7.1.1, 2.7.1.7 | - | -
PMANM: Phosphomannomutase | D-Mannose 1-phosphate <-> D-Mannose 6-phosphate | cytosol | 5.4.2.8 | WP_000790546.1 or SEEN536_RS35045 or SEEN536_RS35150 | -
RMI: L-rhamnose isomerase | L-Rhamnose <-> L-Rhamnulose | cytosol | 5.3.1.14 | (SEEN536_RS45165 or WP_000211480.1) or (WP_000211480.1 or SEEN536_RS45165) | -
RMK: rhamnulokinase | ATP + L-Rhamnulose -> ADP + H+ + L-Rhamnulose 1-phosphate | cytosol | 2.7.1.5 | WP_000143970.1 or SEEN536_RS45160 | -
SBTD_D2: D-Sorbitol Dehydrogenase (D-Fructose Producing) | NAD+ + D-glucitol -> D-Fructose + H+ + NADH | cytosol | 1.1.1.14, 1.1.1.15 | - | -
HEX7: Hexokinase (D-Fructose:ATP) | ATP + D-Fructose -> ADP + D-Fructose 6-phosphate + H+ | cytosol | 2.7.1.1, 2.7.1.4 | SEEN536_RS45065 or WP_001219276.1 | -
KHK: Ketohexokinase | ATP + D-Fructose -> ADP + D-Fructose 1-phosphate + H+ | cytosol | 2.7.1.3 | SEEN536_RS44765 | -
XYLI2: xylose isomerase | D-glucose <-> D-Fructose | cytosol | 5.3.1.5 | (SEEN536_RS42505 or WP_001149561.1) or (SEEN536_RS41160 or WP_000790025.1) | -
SCALDOR: salicylaldehyde:NAD+ oxidoreductase | H2O + NAD+ + Salicylaldehyde <-> 2 H+ + NADH + Salicylic acid, o-Hydroxybenzoic acid | cytosol | - | WP_000799940.1 or WP_001289141.1 or SEEN536_RS43080 | -

Genes: WP_000844728.1, WP_000350272.1, WP_001520529.1, SEEN536_RS24635, SEEN536_RS40550, WP_001670695.1, WP_000136809.1, SEEN536_RS44970, SEEN536_RS29985, SEEN536_RS40465, SEEN536_RS44875, SEEN536_RS23945, SEEN536_RS29520, WP_000724126.1, WP_001670246.1, SEEN536_RS29525, SEEN536_RS29510, SEEN536_RS30895, WP_000091249.1, SEEN536_RS28105, SEEN536_RS35170, WP_000048160.1, SEEN536_RS35175, SEEN536_RS45065, WP_001219276.1, SEEN536_RS44765, SEEN536_RS42385, WP_000645391.1, WP_000040079.1, SEEN536_RS35155, SEEN536_RS35050, WP_001170618.1, SEEN536_RS32040, SEEN536_RS45045, SEEN536_RS39590, WP_000965537.1, WP_000790546.1, SEEN536_RS35045, SEEN536_RS35150, SEEN536_RS45165, WP_000211480.1, WP_000143970.1, SEEN536_RS45160, WP_001179685.1, SEEN536_RS45170, SEEN536_RS29335, WP_000799940.1, WP_001289141.1, SEEN536_RS43080, SEEN536_RS25550, WP_000706477.1, WP_000706367.1, WP_000706331.1, SEEN536_RS40315, SEEN536_RS29440, SEEN536_RS42505, WP_001149561.1, SEEN536_RS41160, WP_000790025.1